Amino Acid Metabolism in an organism or community that the file does not name
Subsystem of SRR9275479.asm1 (Gibbons-Lab/2021_microbiome_course_data), a genome-scale metabolic model of an organism or community that the file does not name. It holds 41 reactions and 24 genes.
The model file names no subsystems; reactions are grouped by the subsystem or pathway that their identifiers have in BiGG, VMH, KEGG or MetaCyc, so a group may be only a fragment of its pathway.

reaction | equation | compartment | EC | gene rule | PMID
2ACLMM: 2-Acetolactate methylmutase | (S)-2-Acetolactate → 2-Oxo-3-hydroxyisovalerate | cytosol | - | k141_35_87 | -
KARA4: (R)-2,3-Dihydroxy-3-methylbutanoate:NADP+ oxidoreductase | (R)-2,3-Dihydroxy-3-methylbutanoate + Nicotinamide adenine dinucleotide phosphate ⇌ 2-Oxo-3-hydroxyisovalerate + H+ + Nicotinamide adenine dinucleotide phosphate - reduced | cytosol | - | k141_35_87 | -
2MBALDH: 2 methylbutanal dehydrogenase acid forming | 2 methylbutyraldehyde + H2O + Nicotinamide adenine dinucleotide ⇌ 2 methyl butanoic acid + 2 H+ + Nicotinamide adenine dinucleotide - reduced | cytosol | - | - | -
ACLS_b: Acetolactate synthase | (S)-2-Acetolactate + Thiamine diphosphate ⇌ Hydroxy ethyl Thiamin diphosphate + Pyruvate | cytosol | 2.2.1.6 | k141_35_223 | -
ACSERHS: O3-Acetyl-L-serine acetate-lyase (adding hydrogen sulfide) | O-Acetyl-L-serine + Reduced thioredoxin + Thiosulfate → Acetate + L-Cysteine + Sulfite + Oxidized thioredoxin + H+ | cytosol | - | k141_28_141 | -
ASPTA4: Aspartate transaminase | 2-Oxoglutarate + L-Cysteine → L-Glutamate + Mercaptopyruvate | cytosol | - | k141_35_247 | -
AMPEP5: Aminopeptidase | Ala L glu L + H2O ⇌ L-Alanine + L-Glutamate | cytosol | - | k141_31_126 | -
ALAD_L: L-alanine dehydrogenase | L-Alanine + H2O + Nicotinamide adenine dinucleotide → H+ + Nicotinamide adenine dinucleotide - reduced + Ammonium + Pyruvate | cytosol | 1.4.1.1 | k141_15_89 | -
AMPEP13: Aminopeptidase | Ala L asp L + H2O ⇌ L-Alanine + L-Aspartate | cytosol | - | k141_31_126 | -
AMPEP14: Aminopeptidase | H2O + H+ + Met L ala L C8H16N2O3S ⇌ L-Alanine + L-Methionine | cytosol | - | k141_31_126 | -
AMPEP10: Aminopeptidase | Gly asp L + H2O ⇌ L-Aspartate + Glycine | cytosol | - | k141_31_126 | -
ARGSS2: Argininosuccinate synthase, reversible | L-Aspartate + ATP + L-Citrulline → AMP + N(omega)-(L-Arginino)succinate + Diphosphate + H+ | cytosol | - | k141_32_164 | -
AMPEP1: Aminopeptidase | Gly asn L + H2O ⇌ L-Asparagine + Glycine | cytosol | - | k141_31_126 | -
AMPEP8: Aminopeptidase | Gly glu L + H2O ⇌ L-Glutamate + Glycine | cytosol | - | k141_31_126 | -
ORNTAC: Ornithine transacetylase | N2-Acetyl-L-ornithine + L-Glutamate ⇌ N-Acetyl-L-glutamate + Ornithine | cytosol | 2.3.1.35 | k141_32_169 | -
OCBT_2: Ornithine carbamoyltransferase | Carbamoyl phosphate + Ornithine ⇌ L-Citrulline + H+ + Phosphate | cytosol | - | k141_32_166 | -
AMPEP11: Aminopeptidase | Gly pro L C7H12N2O3 + H2O → Glycine + H+ + L-Proline | cytosol | - | k141_31_126 | -
AMPEP15: Aminopeptidase | H2O + Proline-histidine-glutamine tripeptide → L-Glutamate + L-Histidine + L-Proline | cytosol | - | k141_31_126 | -
AMPEP18: Aminopeptidase | H2O + Serine-glutamine-glycine tripeptide → L-Glutamate + Glycine + L-Serine | cytosol | - | k141_31_126 | -
CBPS_1: Carbamoyl-phosphate synthase (glutamine-hydrolysing) | 2 ATP + L-Glutamine + H2O + Bicarbonate → 2 ADP + Carbamoyl phosphate + L-Glutamate + 2 H+ + Phosphate | cytosol | - | k141_28_91 and k141_28_92 | -
CHORS_1: Chorismate synthase | 5-O-(1-Carboxyvinyl)-3-phosphoshikimate → Chorismate + Phosphate | cytosol | - | k141_15_110 | -
CYSGL: Cystathionine gamma-lyase | O-Acetyl-L-serine + L-Homocysteine → Acetate + L-Cystathionine + H+ | cytosol | - | k141_28_140 | -
DHQS_2: 3-dehydroquinate synthase | 2-Dehydro-3-deoxy-D-arabino-heptonate 7-phosphate → 3-Dehydroquinate + Phosphate | cytosol | - | k141_15_109 | -
HSK_2: Homoserine kinase | ATP + L-Homoserine → ADP + O-Phospho-L-homoserine + H+ | cytosol | - | k141_14_1 | -
IPMD_1: 3-isopropylmalate dehydrogenase | 3-Carboxy-2-hydroxy-4-methylpentanoate + Nicotinamide adenine dinucleotide → (2S)-2-isopropyl-3-oxosuccinate + H+ + Nicotinamide adenine dinucleotide - reduced | cytosol | - | k141_26_3 | -
IPMD2: (2S)-2-isopropyl-3-oxosuccinate decarboxylation (spontaneous) | (2S)-2-isopropyl-3-oxosuccinate + H+ → 4-Methyl-2-oxopentanoate + CO2 | cytosol | - | - | -
LHISO: L-Histidinol NAD oxidoreductase | L-Histidinol + Nicotinamide adenine dinucleotide → H+ + L-Histidinal + Nicotinamide adenine dinucleotide - reduced | cytosol | - | k141_31_175 | -
LHIST: L-Histidinal NAD oxidoreductase | H2O + L-Histidinal + Nicotinamide adenine dinucleotide → 2 H+ + L-Histidine + Nicotinamide adenine dinucleotide - reduced | cytosol | - | k141_31_175 | -
MHPGLUT2: 5-methyltetrahydropteroyltriglutamate methyltransferase | S-Adenosyl-L-homocysteine + H+ + 5 Methyltetrahydropteroyltri L glutamate C25H36N8O12 ⇌ S-Adenosyl-L-methionine + Tetrahydropteroyltri L glutamate C24H34N8O12 | cytosol | - | k141_15_55 | -
PLPS: Pyridoxal-5-phosphate synthase | Glyceraldehyde 3-phosphate + L-Glutamine + Alpha-D-Ribose 5-phosphate → L-Glutamate + 3 H2O + H+ + Phosphate + Pyridoxal 5'-phosphate | cytosol | - | k141_14_10 and k141_14_9 | -
PLPS_1: Pyridoxal-5-phosphate synthase | Glyceraldehyde 3-phosphate + L-Glutamine + D-Ribulose 5-phosphate → L-Glutamate + 3 H2O + H+ + Phosphate + Pyridoxal 5'-phosphate | cytosol | - | k141_14_10 and k141_14_9 | -
PRATPP_1: Phosphoribosyl-ATP pyrophosphatase | H2O + 1-(5-Phosphoribosyl)-ATP → Diphosphate + 1-(5-Phosphoribosyl)-AMP + H+ | cytosol | - | k141_15_24 | -
PTAILE: 2 oxobutanoyl coa phosphotransacetylation | 2-Methylbutanoyl-CoA + Phosphate → 2 methylbutanoyl p + Coenzyme A | cytosol | - | k141_15_127 | -
ACKILE: 2 methylbutanoyl p acyl kinase | 2 methylbutanoyl p + ADP → 2 methyl butanoic acid + ATP | cytosol | - | k141_15_126 | -
PTALEU: Isovaleryl coa phosphotransacetylation | Isovaleryl-CoA + Phosphate → Coenzyme A + Isovaleryl phosphate | cytosol | - | k141_15_127 | -
ACKLEU: Isovaleryl p acyl kinase | ADP + Isovaleryl phosphate → 3 methylbutanoic acid + ATP | cytosol | - | k141_15_126 | -
PTAVAL: Isobutyryl phosphotransacetylase | Isobutyryl-CoA + Phosphate → Coenzyme A + Isobutyryl phosphate | cytosol | - | k141_15_127 | -
ACKVAL: Isobutyryl p acyl kinase | ADP + Isobutyryl phosphate → 2 methylpropanoic acid + ATP | cytosol | - | k141_15_126 | -
2MPAt6: 2 methylpropanoic acid transport H symport | 2 methylpropanoic acid [cytosol] + H+ [cytosol] ⇌ 2 methylpropanoic acid [extracellular space] + H+ [extracellular space] | several | - | - | -
PTHRP: Phospho-threonine phosphatase | H2O + L-Threonine O-3-phosphate ⇌ Phosphate + L-Threonine | cytosol | - | k141_35_51 | -
PHPYROX: Phenylpyruvate oxidation chemical | O2 + Phenylpyruvate → Benzaldehyde + H+ + Oxalate | cytosol | - | - | -

Genes: k141_35_87, k141_15_126, k141_35_223, k141_28_141, k141_15_89, k141_31_126, k141_32_164, k141_35_247, k141_28_91, k141_28_92, k141_15_110, k141_28_140, k141_15_109, k141_14_1, k141_26_3, k141_31_175, k141_15_55, k141_32_166, k141_32_169, k141_14_10, k141_14_9, k141_15_24, k141_15_127, k141_35_51